One subsystem of SRR9220557.asm1 (Gibbons-Lab/2021_microbiome_course_data), a genome-scale metabolic model of an organism or community that the file does not name: 82 reactions and 68 genes.
The model file names no subsystems; reactions are grouped by the subsystem or pathway that their identifiers have in BiGG, VMH, KEGG or MetaCyc, so a group may be only a fragment of its pathway.

reaction | equation | compartment | EC | gene rule | PMID
S-Propane-1,2-diol facilitated transport | (S)-Propane-1,2-diol [extracellular space] ⇌ (S)-Propane-1,2-diol [cytosol] | several | - | k141_12_155 | -
Lacaldehyde reductase (S-propane-1,2-diol forming) | H+ + L-Lactaldehyde + NADH ⇌ (S)-Propane-1,2-diol + NAD+ | cytosol | 1.1.1.77 | k141_13_51 or k141_14_335 or k141_14_343 or k141_14_453 | -
Adenosine hydrolase | Adenosine + H2O → Adenine + D-Ribose | cytosol | 3.2.2.1, 3.2.2.7, 3.2.2.8 | k141_14_334 | -
Ribokinase | ATP + D-Ribose → ADP + H+ + Alpha-D-Ribose 5-phosphate | cytosol | 2.7.1.15 | k141_12_161 | -
Phosphopentomutase | Alpha-D-Ribose 1-phosphate ⇌ Alpha-D-Ribose 5-phosphate | cytosol | 5.4.2.2, 5.4.2.7 | k141_14_508 or k141_2_40 | -
Ribose 5-phosphate phosphatase | H2O + Alpha-D-Ribose 5-phosphate → Phosphate + D-Ribose | cytosol | - | k141_13_166 or k141_13_241 | -
Alcohol dehydrogenase (methanol) | Methanol + NAD+ ⇌ Formaldehyde + H+ + NADH | cytosol | 1.1.1.244 | k141_13_51 or k141_14_343 or k141_14_453 | -
Alcohol dehydrogenase (glycerol) | D-Glyceraldehyde + H+ + NADH ⇌ Glycerol + NAD+ | cytosol | 1.1.1.21, 1.1.1.72 | k141_13_51 or k141_14_335 or k141_14_453 or k141_14_553 | -
Alcohol dehydrogenase (butanol) | Butanol + NAD+ ⇌ Butanal + H+ + NADH | cytosol | 1.1.1.- | k141_14_453 or k141_14_553 | -
Aldehyde dehydrogenase (butanal, NAD) | Butanal + H2O + NAD+ → Butyrate (n-C4:0) + 2 H+ + NADH | cytosol | - | - | -
N-acetyl-D-mannosamine kinase | N-Acetyl-D-mannosamine + ATP → N-Acetyl-D-mannosamine 6-phosphate + ADP + H+ | cytosol | 2.7.1.60 | k141_14_420 or k141_1_34 | -
N-acetylmannosamine 6-phosphate epimerase | N-Acetyl-D-mannosamine 6-phosphate ⇌ N-Acetyl-D-glucosamine 6-phosphate | cytosol | 5.1.3.9 | - | -
N-acetylglucosamine-6-phosphate deacetylase | N-Acetyl-D-glucosamine 6-phosphate + H2O → Acetate + D-Glucosamine 6-phosphate | cytosol | 3.5.1.25 | k141_1_27 | -
Glucosamine-6-phosphate deaminase | D-Glucosamine 6-phosphate + H2O → D-Fructose 6-phosphate + Ammonium | cytosol | 3.5.99.6 | k141_1_28 | -
D-fructose 6-phosphate phosphatase | D-Fructose 6-phosphate + H2O → D-Fructose + Phosphate | cytosol | - | k141_13_166 or k141_13_241 | -
Hexokinase (D-fructose:ATP) | ATP + D-Fructose → ADP + D-Fructose 6-phosphate + H+ | cytosol | 2.7.1.1, 2.7.1.4 | k141_12_161 or k141_1_30 or k141_1_34 | -
Mannitol-1-phosphate 5-dehydrogenase | D-Mannitol 1-phosphate + NAD+ ⇌ D-Fructose 6-phosphate + H+ + NADH | cytosol | 1.1.1.17 | - | -
Mannose-6-phosphate isomerase | D-Mannose 6-phosphate ⇌ D-Fructose 6-phosphate | cytosol | 5.3.1.8 | k141_14_100 or k141_14_57 | -
Xylose isomerase | D-Glucose ⇌ D-Fructose | cytosol | 5.3.1.5 | k141_14_430 | -
L-arabinose isomerase | L-Arabinose ⇌ L-Ribulose | cytosol | 5.3.1.4, 5.3.1.5 | k141_12_95 | -
L-ribulokinase (L-ribulose) | ATP + L-Ribulose → ADP + H+ + L-Ribulose 5-phosphate | cytosol | 2.7.1.16 | k141_12_97 | -
L-ribulose-phosphate 4-epimerase | L-Ribulose 5-phosphate ⇌ D-Xylulose 5-phosphate | cytosol | 5.1.3.4 | k141_12_96 or k141_13_126 | -
3,5-cyclic-nucleotide phosphodiesterase | Cyclic diguanosine monophosphate + H2O → 5-Phosphoguanylyl(3->5)guanosine + H+ | cytosol | - | k141_12_82 or k141_14_281 or k141_14_454 | -
Cytidine hydrolase | Cytidine + H2O → Cytosine + D-Ribose | cytosol | 3.2.2.3, 3.2.2.8 | k141_14_334 | -
2-dehydro-3-deoxygluconokinase | 2-Dehydro-3-deoxy-D-gluconate + ATP → 2-Dehydro-3-deoxy-D-gluconate 6-phosphate + ADP + H+ | cytosol | 2.7.1.178, 2.7.1.45 | k141_13_341 | -
Dihydroxyacetone phosphotransferase | Dihydroxyacetone + Phosphoenolpyruvate → Dihydroxyacetone phosphate + Pyruvate | cytosol | 2.7.1.121 | k141_14_704 | -
L-fuculose 1-phosphate aldolase | L-Fuculose 1-phosphate ⇌ Dihydroxyacetone phosphate + L-Lactaldehyde | cytosol | 4.1.2.17 | k141_12_96 | -
Glycerol-3-phosphate dehydrogenase (NADP) | Glycerol 3-phosphate + NADP+ ⇌ Dihydroxyacetone phosphate + H+ + NADPH | cytosol | 1.1.1.94 | k141_14_686 | -
Lacaldehyde reductase (S-propane-1,2-diol forming) | H+ + L-Lactaldehyde + NADPH → (S)-Propane-1,2-diol + NADP+ | cytosol | - | k141_13_51 | -
Deoxyribokinase | ATP + Deoxyribose → 2-Deoxy-D-ribose 5-phosphate + ADP + H+ | cytosol | 2.7.1.15 | k141_12_161 | -
Deoxyribose-phosphate aldolase | 2-Deoxy-D-ribose 5-phosphate → Acetaldehyde + Glyceraldehyde 3-phosphate | cytosol | 4.1.2.4 | - | -
D-fructose 1-phosphate phosphatase | D-Fructose 1-phosphate + H2O → D-Fructose + Phosphate | cytosol | - | k141_13_166 or k141_13_241 | -
Beta-fructofuranosidase | H2O + Sucrose 6-phosphate → D-Fructose + D-Glucose 6-phosphate | cytosol | 3.2.1.26 | k141_13_407 | -
Phosphoglucomutase | D-Glucose 1-phosphate ⇌ D-Glucose 6-phosphate | cytosol | 5.4.2.2, 5.4.2.5, 5.4.2.8 | k141_10_28 or k141_14_508 or k141_2_40 | -
A-galactosidase (melibiose) | H2O + Melibiose → D-Galactose + D-Glucose | cytosol | 3.2.1.22 | k141_12_44 or k141_9_19 | -
Galactokinase | ATP + D-Galactose ⇌ ADP + Alpha-D-Galactose 1-phosphate + H+ | cytosol | 2.7.1.6 | k141_12_1 | -
UDPglucose--hexose-1-phosphate uridylyltransferase | Alpha-D-Galactose 1-phosphate + UDPglucose ⇌ D-Glucose 1-phosphate + UDPgalactose | cytosol | 2.7.7.12 | k141_12_2 | -
Maltodextrin phosphorylase (maltopentaose) | Maltopentaose + Phosphate ⇌ D-Glucose 1-phosphate + Maltotetraose | cytosol | 2.4.1.1 | k141_14_862 | -
Maltodextrin phosphorylase (maltohexaose) | Maltohexaose + Phosphate ⇌ D-Glucose 1-phosphate + Maltopentaose | cytosol | 2.4.1.1 | k141_14_862 | -
Maltodextrin phosphorylase (maltoheptaose) | Maltoheptaose + Phosphate ⇌ D-Glucose 1-phosphate + Maltohexaose | cytosol | 2.4.1.1 | k141_14_862 | -
Amylomaltase (maltohexaose) | Maltose + Maltohexaose → D-Glucose + Maltoheptaose | cytosol | 2.4.1.25 | k141_10_13 or k141_14_562 | -
Maltodextrin glucosidase (maltoheptaose) | H2O + Maltoheptaose → D-Glucose + Maltohexaose | cytosol | 3.2.1.20 | k141_10_14 or k141_12_44 or k141_9_5 | -
Maltodextrin glucosidase (maltohexaose) | H2O + Maltohexaose → D-Glucose + Maltopentaose | cytosol | 3.2.1.20 | k141_10_14 or k141_12_44 or k141_9_5 | -
Amylomaltase (maltopentaose) | Maltose + Maltopentaose → D-Glucose + Maltohexaose | cytosol | 2.4.1.25 | k141_10_13 or k141_14_562 | -
Maltodextrin glucosidase (maltopentaose) | H2O + Maltopentaose → D-Glucose + Maltotetraose | cytosol | 3.2.1.20, 3.2.1.74 | k141_10_14 or k141_12_44 or k141_9_5 | -
Amylomaltase (maltotetraose) | Maltose + Maltotetraose → D-Glucose + Maltopentaose | cytosol | 2.4.1.25 | k141_10_13 or k141_14_562 | -
Maltodextrin glucosidase (maltotetraose) | H2O + Maltotetraose → D-Glucose + Maltotriose | cytosol | - | k141_10_14 or k141_12_44 or k141_9_5 | -
Amylomaltase (maltotriose) | Maltose + Maltotriose → D-Glucose + Maltotetraose | cytosol | 2.4.1.25 | k141_10_13 or k141_14_562 | -
Maltodextrin glucosidase (maltotriose) | H2O + Maltotriose → D-Glucose + Maltose | cytosol | 3.2.1.20 | k141_10_14 or k141_12_44 or k141_9_5 | -
Maltose trehalose isomerase | Trehalose ⇌ Maltose | cytosol | 5.4.99.16 | k141_10_6 or k141_9_5 or k141_9_7 | -
UDPglucose 4-epimerase | UDPglucose ⇌ UDPgalactose | cytosol | 5.1.3.2 | k141_12_179 or k141_14_464 | -
3-hydroxyadipyl-CoA dehydrogenase (NAD+) | (3S)-3-Hydroxyadipyl-CoA + NAD+ ⇌ H+ + NADH + 3-Oxoadipyl-CoA | cytosol | 1.1.1.157, 1.1.1.35 | k141_14_147 | -
Hydroxypyruvate isomerase | Hydroxypyruvate ⇌ 2-Hydroxy-3-oxopropanoate | cytosol | 5.3.1.22 | - | -
Hydroxypyruvate reductase (NADH) | H+ + Hydroxypyruvate + NADH → (R)-Glycerate + NAD+ | cytosol | 1.1.1.26, 1.1.1.29, 1.1.1.81 | k141_13_357 or k141_13_362 or k141_14_565 | -
Hydroxypyruvate reductase (NADPH) | H+ + Hydroxypyruvate + NADPH → (R)-Glycerate + NADP+ | cytosol | 1.1.1.79, 1.1.1.81 | k141_13_357 or k141_14_565 | -
Acetyl-CoA:hexanoate-CoA transferase | Acetyl-CoA + Hexanoate (n-C6:0) → Acetate + Hexanoyl-CoA (n-C6:0CoA) | cytosol | 2.8.3.8 | - | -
Myo-Inositol:oxygen oxidoreductase | Myo-Inositol + O2 ⇌ D-Glucuronate + H2O + H+ | cytosol | 1.13.99.1 | - | -
B-galactosidase | H2O + Lactose → D-Galactose + D-Glucose | cytosol | 3.2.1.108, 3.2.1.23 | k141_10_37 or k141_14_384 or k141_6_1 or k141_8_23 or k141_8_40 | -
B-galactosidase | H2O + Lactose → D-Galactose + D-Glucose | periplasm | 3.2.1.108, 3.2.1.23 | k141_8_36 | -
Malate decarboxylating oxidoreductase (decarboxylating) | D-Malate + NAD+ → CO2 + NADH + Pyruvate | cytosol | 1.1.1.83 | k141_12_10 | -
2-methylcitrate dehydratase | 2-Methylcitrate → Cis-2-Methylaconitate + H2O | cytosol | 4.2.1.79 | - | -
2-methylisocitrate dehydratase | Cis-2-Methylaconitate + H2O ⇌ Methylisocitrate | cytosol | 4.2.1.99 | k141_13_298 | -
2-Oxobutanoate formate lyase | 2-Oxobutanoate + CoA → Formate + Propanoyl-CoA | cytosol | 2.3.1.54 | k141_13_237 or (k141_13_236 and k141_13_237) | -
Formyl-CoA Transferase | Formyl-CoA(4-) + Oxalate ⇌ Formate + Oxalyl-CoA | cytosol | 2.8.3.16 | k141_12_121 | -
Oxalyl-CoA decarboxylase | H+ + Oxalyl-CoA → CO2 + Formyl-CoA(4-) | cytosol | 4.1.1.8 | k141_12_123 | -
Phosphate acetyltransferase | Phosphate + Propanoyl-CoA → CoA + Propanoyl phosphate | cytosol | 2.3.1.222, 2.3.1.8 | k141_14_130 | -
Propionate kinase | ADP + Propanoyl phosphate ⇌ ATP + Propionate (n-C3:0) | cytosol | 2.7.2.15 | k141_14_129 | -
Phosphomannomutase | D-Mannose 1-phosphate ⇌ D-Mannose 6-phosphate | cytosol | 5.4.2.8 | k141_14_100 or k141_14_508 or k141_2_40 | -
Mannose 6-phosphate phosphatase | H2O + D-Mannose 6-phosphate → D-Mannose + Phosphate | cytosol | - | k141_13_241 | -
Hexokinase (D-mannose:ATP) | ATP + D-Mannose → ADP + H+ + D-Mannose 6-phosphate | cytosol | 2.7.1.1, 2.7.1.7 | k141_1_30 | -
Propane-1,2-diol:NADP+ 1-oxidoreductase | H+ + D-Lactaldehyde + NADPH → (R)-Propane-1,2-diol + NADP+ | cytosol | 1.1.1 | k141_12_84 or k141_13_51 | -
Ribose 5-phosphate phosphatase | H2O + Alpha-D-Ribose 5-phosphate → Phosphate + D-Ribose | periplasm | - | k141_10_21 | -
Ribulose-5-Phosphate Phosphatase | H2O + D-Ribulose 5-phosphate → Phosphate + D-Ribulose | cytosol | - | k141_13_166 | -
Sucrose hydrolyzing enzyme | H2O + Sucrose → D-Fructose + D-Glucose | cytosol | 2.4.1.10, 2.4.1.4, 2.4.1.9, 3.2.1.10, 3.2.1.20, 3.2.1.26, 3.2.1.48 | k141_13_407 or k141_9_5 | -
Trehalose-6-phosphate hydrolase | H2O + Alpha,alpha'-Trehalose 6-phosphate → D-Glucose 6-phosphate + D-Glucose | cytosol | 3.2.1.122, 3.2.1.93 | k141_9_5 | -
Uridine hydrolase | H2O + Uridine → D-Ribose + Uracil | cytosol | 3.2.2.3 | k141_14_334 | -
Xylose isomerase | D-Xylose ⇌ D-Xylulose | cytosol | 5.3.1.5 | k141_14_430 | -
Xylulokinase | ATP + D-Xylulose → ADP + H+ + D-Xylulose 5-phosphate | cytosol | 2.7.1.17 | k141_12_97 or k141_14_421 | -
Methylmalonyl-CoA mutase | Succinyl-CoA → (S)-Methylmalonyl-CoA | cytosol | - | - | -
Methylmalonyl-CoA decarboxylase | H+ + (S)-Methylmalonyl-CoA → CO2 + Propanoyl-CoA | cytosol | 4.1.1.41, 4.1.1.9 | k141_14_622 | -
Gluconokinase | ATP + D-Gluconate → 6-Phospho-D-gluconate + ADP + H+ | cytosol | 2.7.1.12 | k141_12_97 or k141_14_678 | -
Phosphogluconate phosphatase | 6-Phospho-D-gluconate + H2O → D-Gluconate + Phosphate | cytosol | - | k141_10_28 | -

Genes: k141_12_155, k141_14_334, k141_1_27, k141_13_51, k141_14_343, k141_14_453, k141_14_335, k141_14_553, k141_10_13, k141_14_562, k141_14_420, k141_1_34, k141_12_95, k141_12_82, k141_14_281, k141_14_454, k141_13_341, k141_14_704, k141_12_161, k141_13_166, k141_13_241, k141_12_96, k141_13_407, k141_12_121, k141_14_686, k141_1_28, k141_12_1, k141_12_44, k141_9_19, k141_12_97, k141_14_678, k141_10_28, k141_14_147, k141_1_30, k141_13_357, k141_13_362, k141_14_565, k141_10_37, k141_14_384, k141_6_1, k141_8_23, k141_8_40, k141_8_36, k141_12_10, k141_14_100, k141_14_57, k141_13_298, k141_10_14, k141_9_5, k141_14_862, k141_14_622, k141_10_6, k141_9_7, k141_13_237, k141_13_236, k141_12_123, k141_14_508, k141_2_40, k141_14_129, k141_12_84, k141_14_130, k141_10_21, k141_13_126, k141_12_179, k141_14_464, k141_12_2, k141_14_430, k141_14_421

Subsystem: Alternate Carbon Metabolism